AGORA2 Bacillus cereus BAG5O 1: Valine, leucine, and isoleucine metabolism
Organism: Bacillus cereus BAG5O 1
46 reactions and 64 genes.

reaction | equation | compartment | EC | gene rule | PMID
(S)-2-methylbutanoyl-CoA:enzyme N6-(dihydrolipoyl)lysine S-(2-methylbutanoyl)transferase | 2-methylbutanoyl-CoA(4-) + dihydrolipoamide <=> S-(2-Methylbutanoyl)-dihydrolipoamide + CoA | cytosol | 2.3.1.168 | IEC_RS16670 | -
3-methylbutanoyl-CoA:enzyme N6-(dihydrolipoyl)lysine | dihydrolipoamide + Isovaleryl-CoA <=> S-(2-Methylbutanoyl)-dihydrolipoamide + CoA | cytosol | 2.3.1.168 | IEC_RS16670 | -
LPAMMBT2 | 2-Methyl-1-hydroxybutyl-TPP + lipoamide <=> S-(2-Methylbutanoyl)-dihydrolipoamide + Thiamine diphosphate | cytosol | 1.2.4.4 | IEC_RS16680 and IEC_RS16675 | -
Branched-chain alpha-keto acid dehydrogenase, E1 component, beta subunit (EC 1.2.4.4) | 3-methyl-2-oxobutanoate + H+ + Thiamine diphosphate => 2-Methyl-1-hydroxypropyl-TPP + CO2 | cytosol | 1.2.4.4 | IEC_RS16675 and IEC_RS16680 | -
LPAMMPT | 2-Methyl-1-hydroxypropyl-TPP + lipoamide <=> S-(2-Methylpropanoyl)-dihydrolipoamide + Thiamine diphosphate | cytosol | 1.2.4.4 | IEC_RS16680 and IEC_RS16675 | -
2-methylpropanoyl-coa[c]:enzyme N6-(dihydrolipoyl)lysine | dihydrolipoamide + isobutyryl-CoA(4-) <=> S-(2-Methylpropanoyl)-dihydrolipoamide + CoA | cytosol | 2.3.1.168 | IEC_RS16670 | -
3 methyl 2 oxopentanoate decarboxylase | 3-methyl-2-oxopentanoate + H+ + Thiamine diphosphate => 2-Methyl-1-hydroxybutyl-TPP + CO2 | cytosol | 1.2.4.4 | IEC_RS16680 and IEC_RS16675 | -
4-methyl-2-oxopentanoate decarboxylase | 4-methyl-2-oxopentanoate + H+ + Thiamine diphosphate => 3-Methyl-1-hydroxybutyl-TPP + CO2 | cytosol | 1.2.4.4 | IEC_RS16675 and IEC_RS16680 | -
LPAMMBT | 3-Methyl-1-hydroxybutyl-TPP + lipoamide <=> S-(3-Methylbutanoyl)-dihydrolipoamide + Thiamine diphosphate | cytosol | 1.2.4.4 | IEC_RS16675 and IEC_RS16680 | -
(S)-2-Aceto-2-hydroxybutanoate pyruvate-lyase (carboxylating) | 2-Oxobutanoate + Hydroxy ethyl Thiamin diphosphate <=> (S)-2-Aceto-2-hydroxybutanoate + Thiamine diphosphate | cytosol | 2.2.1.6 | 1053188.3.1031_6.peg or 1053188.3.1032_8.peg or 1053188.3.643_6.peg or 1053188.3.644_7.peg | -
(S)-2-Aceto-2-hydroxybutanoate isomerase | (S)-2-Aceto-2-hydroxybutanoate <=> (R)-3-Hydroxy-3-methyl-2-oxopentanoate | cytosol | 1.1.1.86, 5.4.99.3 | (IEC_RS05115 or WP_001151718.1 or IEC_RS03235 or WP_000861155.1) or (IEC_RS03235 or WP_000861155.1 or WP_001151718.1 or IEC_RS05115) | -
(R)-2,3-Dihydroxy-3-methylpentanoate:NADP+ oxidoreductase | (R)-2,3-Dihydroxy-3-methylpentanoate + NADP+ <=> (R)-3-Hydroxy-3-methyl-2-oxopentanoate + H+ + NADPH | cytosol | 1.1.1.86 | (IEC_RS03235 or WP_000861155.1 or WP_001151718.1 or IEC_RS05115) or (IEC_RS03235 or WP_000861155.1 or WP_001151718.1 or IEC_RS05115) | -
ketol-acid reductoisomerase (2-Acetolactate) | (S)-2-Aceto-2-hydroxybutanoate + H+ + NADPH <=> (R)-2,3-Dihydroxy-3-methylpentanoate + NADP+ | cytosol | 1.1.1.86 | 1053188.3.1033.peg or 1053188.3.645.peg | -
Dihydroxy-acid dehydratase (2,3-dihydroxy-3-methylpentanoate) | (R)-2,3-Dihydroxy-3-methylpentanoate => 3-methyl-2-oxopentanoate + H2O | cytosol | 4.2.1.9 | 1053188.3.1034.peg | -
Isoleucine Transaminase | 2-Oxoglutarate + L-isoleucine <=> 3-methyl-2-oxopentanoate + L-glutamate | cytosol | 2.6.1.42 | 1053188.3.1030_18.peg or 1053188.3.642_18.peg | -
Leucine Transaminase | 2-Oxoglutarate + L-leucine <=> 4-methyl-2-oxopentanoate + L-glutamate | cytosol | 2.6.1.42, 2.6.1.6, 2.6.1.67 | 1053188.3.1030_18.peg or 1053188.3.642_18.peg | -
Valine Transaminase | 2-Oxoglutarate + L-valine <=> 3-methyl-2-oxobutanoate + L-glutamate | cytosol | 2.6.1.42, 2.6.1.6 | 1053188.3.1030_18.peg or 1053188.3.642_18.peg | -
3-methyl-2-oxobutanoate synthase | 3-Carboxy-3-hydroxy-4-methylpentanoate + CoA + H+ <=> 3-methyl-2-oxobutanoate + Acetyl-CoA + H2O | cytosol | 2.3.3.13, 4.1.3.12 | 1053188.3.646.peg | -
Valine dehydrogenase (NAD+) | H2O + NAD+ + L-valine <=> 3-methyl-2-oxobutanoate + H+ + NADH + Ammonium | cytosol | 1.4.1.23 | 1053188.3.3434.peg | -
pyruvatethiamin diphosphate acetaldehydetransferase | H+ + Pyruvate + Thiamine diphosphate => CO2 + Hydroxy ethyl Thiamin diphosphate | cytosol | 2.2.1.6 | IEC_RS08275 or ((IEC_RS05105 or IEC_RS03225) and (IEC_RS05110 or IEC_RS03230 or WP_000822947.1)) or IEC_RS00780 or (IEC_RS15725 and IEC_RS15720) or (WP_000392596.1 or WP_000103539.1 or WP_000019908.1 or WP_000095847.1) or IEC_RS08275 | -
2-Acetolactate pyruvate-lyase (carboxylating) | (S)-2-Acetolactate + Thiamine diphosphate <=> Hydroxy ethyl Thiamin diphosphate + Pyruvate | cytosol | 2.2.1.6 | 1053188.3.1031_6.peg or 1053188.3.1032_8.peg or 1053188.3.643_6.peg or 1053188.3.644_7.peg | -
acetolactate synthase | H+ + 2 Pyruvate => (S)-2-Acetolactate + CO2 | cytosol | 2.2.1.6 | WP_000392596.1 or WP_000103539.1 or WP_000019908.1 or WP_000095847.1 | -
(S)-2-Acetolactate isomerase | (S)-2-Acetolactate <=> 2-Oxo-3-hydroxyisovalerate | cytosol | 5.4.99.3, 1.1.1.86 | 1053188.3.1033.peg or 1053188.3.645.peg | -
ketol-acid reductoisomerase (2,3-dihydroxy-3-methylbutanoate) | (R)-2,3-Dihydroxy-3-methylbutanoate + NADP+ <=> 2-Oxo-3-hydroxyisovalerate + H+ + NADPH | cytosol | 1.1.1.86 | 1053188.3.1033.peg or 1053188.3.645.peg | -
ketol-acid reductoisomerase (2,3-dihydroxy-3-methylbutanoate) | (R)-2,3-Dihydroxy-3-methylbutanoate + NADP+ <=> (S)-2-Acetolactate + H+ + NADPH | cytosol | 1.1.1.86 | 1053188.3.1033.peg or 1053188.3.645.peg | -
Lipoamide synthase | S-Acetyldihydrolipoamide + Thiamine diphosphate => Hydroxy ethyl Thiamin diphosphate + lipoamide | cytosol | 1.2.4.1 | IEC_RS15725 and IEC_RS15720 | -
3-hydroxyisobutyryl-CoA hydrolase | (S)-3-Hydroxyisobutyryl-CoA + H2O => 3-hydroxy-2-methylpropanoate + CoA + H+ | cytosol | 3.1.2.4 | (IEC_RS07680 or WP_000138562.1) or (IEC_RS07680 or WP_000138562.1) | -
3 hydroxyisobutyrate dehydrogenase | 3-hydroxy-2-methylpropanoate + NAD+ => 2-methyl-3-oxopropanoate + H+ + NADH | cytosol | 1.1.1.31 | (WP_000719424.1 or IEC_RS07665) or (WP_000486399.1 or IEC_RS20900) or (WP_000719424.1 or IEC_RS07665) | -
methylmalonate-semialdehyde dehydrogenase | 2-methyl-3-oxopropanoate + CoA + NAD+ => CO2 + NADH + Propanoyl-CoA | cytosol | 1.2.1.27 | (IEC_RS27070 or IEC_RS11890) or IEC_RS07670 | -
(S)-2-methylbutanoyl-CoA:oxygen 2,3-oxidoreductase | 2 2-methylbutanoyl-CoA(4-) + O2 => 2 2-methylcrotonoyl-CoA(4-) + 2 H2O | cytosol | 1.3.8.1 | IEC_RS22430 or IEC_RS07660 or IEC_RS11165 or IEC_RS22435 or IEC_RS20890 | -
3-Methylbutanoyl-CoA:(acceptor) 2,3-oxidoreductase | FAD + Isovaleryl-CoA <=> 3-methylbut-2-enoyl-CoA(4-) + FADH2 | cytosol | 1.3.8.4 | IEC_RS08500 | -
Methylcrotonyl-CoA carboxylase | 3-methylbut-2-enoyl-CoA(4-) + ATP + Bicarbonate <=> trans-3-methylglutaconyl-CoA(5-) + ADP + H+ + phosphate | cytosol | 6.4.1.4 | IEC_RS08525 and IEC_RS08505 | -
(S)-3-Hydroxy-3-methylglutaryl-CoA hydro-lyase | Hydroxymethylglutaryl-CoA <=> trans-3-methylglutaconyl-CoA(5-) + H2O | cytosol | 4.2.1.18 | IEC_RS08520 or IEC_RS08520 | -
acyl-CoA dehydrogenase (Isobutiryl-CoA) | 2 isobutyryl-CoA(4-) + O2 => 2 2-Methylprop-2-enoyl-CoA + 2 H2O | cytosol | 1.3.8.1 | IEC_RS20890 or IEC_RS11165 or IEC_RS22435 or IEC_RS07660 or IEC_RS22430 | -
(2S)-alpha-Leucine 2,3-aminomutase | L-leucine <=> (3R)-beta-Leucine | cytosol | - | IEC_RS20175 or WP_001004385.1 or WP_000616758.1 | -
dihydroxy-acid dehydratase (2,3-dihydroxy-3-methylbutanoate) | (R)-2,3-Dihydroxy-3-methylbutanoate => 3-methyl-2-oxobutanoate + H2O | cytosol | 4.2.1.9 | 1053188.3.1034.peg | -
(2R,3S)-3-methylmalate:NAD+ oxidoreductase | D-erythro-3-Methylmalate + NAD+ => 2-Oxobutanoate + CO2 + NADH | cytosol | - | 1053188.3.647.peg | -
3-isopropylmalate dehydrogenase (EC 1.1.1.85) | 3-Carboxy-2-hydroxy-4-methylpentanoate + NAD+ <=> 3-Carboxy-4-methyl-2-oxopentanoate + H+ + NADH | cytosol | 1.1.1.85 | 1053188.3.647.peg | -
2-Oxo-4-methyl-3-carboxypentanoate decarboxylation | 3-Carboxy-4-methyl-2-oxopentanoate + H+ => 4-methyl-2-oxopentanoate + CO2 | cytosol | 1.1.1.85 | - | -
3-isopropylmalate dehydratase | 3-Carboxy-2-hydroxy-4-methylpentanoate <=> 2-Isopropylmaleate + H2O | cytosol | 4.2.1.33 | 1053188.3.648_15.peg or 1053188.3.649_16.peg | -
2-isopropylmalate hydratase | 2-Isopropylmaleate + H2O <=> 3-Carboxy-3-hydroxy-4-methylpentanoate | cytosol | 4.2.1.33 | 1053188.3.648_15.peg or 1053188.3.649_16.peg | -
L-leucine:NAD+ oxidoreductase(deaminating) irreversible | H2O + L-leucine + NAD+ => 4-methyl-2-oxopentanoate + H+ + NADH + Ammonium | cytosol | - | 1053188.3.3434.peg | -
ile-L[c]:nad[c]+ oxidoreductase(deaminating) irreversible | H2O + L-isoleucine + NAD+ => 3-methyl-2-oxopentanoate + H+ + NADH + Ammonium | cytosol | - | 1053188.3.3434.peg | -
2-Methylacetyl-CoA thiolase | 2-methylacetoacetyl-CoA(4-) + CoA => Acetyl-CoA + Propanoyl-CoA | cytosol | 2.3.1.16 | IEC_RS22445 or (IEC_RS20895 or IEC_RS15990) | -
(2R,3S)-2-methylmalyl-CoA hydro-lyase (2-methylfumaryl-CoA-forming) | L-erythro-3-Methylmalyl-CoA <=> H2O + H+ + Mesaconyl-CoA | cytosol | - | IEC_RS18405 or WP_000914174.1 or WP_000454188.1 or WP_000025016.1 or WP_000776365.1 or WP_000911298.1 | -
methylmalonate-semialdehyde dehydrogenase (malonic semialdehyde) | CoA + 3-oxopropanoate + NAD+ => Acetyl-CoA + CO2 + NADH | cytosol | 1.2.1.27 | (IEC_RS27070 or IEC_RS11890) or IEC_RS07670 | -

Genes: IEC_RS03235, WP_000861155.1, WP_001151718.1, IEC_RS05115, IEC_RS16670, IEC_RS07680, WP_000138562.1, IEC_RS16675, IEC_RS16680, 1053188.3.646.peg, 1053188.3.1031_6.peg, 1053188.3.1032_8.peg, 1053188.3.643_6.peg, 1053188.3.644_7.peg, WP_000392596.1, WP_000103539.1, WP_000019908.1, WP_000095847.1, IEC_RS08275, IEC_RS05105, IEC_RS03225, IEC_RS05110, IEC_RS03230, WP_000822947.1, IEC_RS00780, IEC_RS15725, IEC_RS15720, IEC_RS22430, IEC_RS07660, IEC_RS11165, IEC_RS22435, IEC_RS20890, IEC_RS08500, 1053188.3.1033.peg, 1053188.3.645.peg, IEC_RS20175, WP_001004385.1, WP_000616758.1, 1053188.3.1034.peg, WP_000719424.1, IEC_RS07665, WP_000486399.1, IEC_RS20900, 1053188.3.1030_18.peg, 1053188.3.642_18.peg, 1053188.3.647.peg, 1053188.3.648_15.peg, 1053188.3.649_16.peg, 1053188.3.3434.peg, IEC_RS22445, IEC_RS20895, IEC_RS15990, IEC_RS08525, IEC_RS08505, IEC_RS08520, IEC_RS18405, WP_000914174.1, WP_000454188.1, WP_000025016.1, WP_000776365.1, WP_000911298.1, IEC_RS27070, IEC_RS11890, IEC_RS07670